Stanieria-Cyanosphaera (paromita98/RECONSTRUCTION-OF-GENOME-SCALE-METABOLIC-MODEL): carbon tetrachloride degradation II
Organism: Stanieria cyanosphaera
3 reactions and 1 gene.

- NADP + Formate → CO2 + NADPH in the cytosol. Formate:NADP+ oxidoreductase (EC 1.17.1.10), encoded by NC_019748_1_1716281_1718494.
- H+ + Acetyl-CoA + H4MPT → CoA + CO + 5-Methyl-H4MPT in the cytosol. carbon monoxide dehydrogenase/acetyl-CoA synthase (CODH/ACS) (EC 1.2.7.4), no gene assigned.
- H2O + CO + 2 Oxidizedferredoxin ⇌ 3 H+ + CO2 + 2 Reducedferredoxin in the cytosol. carbon-monoxide,water:ferredoxin oxidoreductase (EC 1.2.7.4), no gene assigned.